Generic genome-scale metabolic model of Homo sapiens (QuantitativeBiology/ai-hackathon-humangem): Drug metabolism (part 1 of 4)
Organism: Homo sapiens
572 reactions and 54 genes.

1. uptake of 1-OH-midazolam-glucuronide into hepatocytes
   1'-OH-midazolam-glucuronide [extracellular] <=> 1'-OH-midazolam-glucuronide [cytosol]
   Evidence: PMID 17498391

2. 1HMDGLUCitr
   1'-OH-midazolam-glucuronide [endoplasmic reticulum] <=> 1'-OH-midazolam-glucuronide [cytosol]

3. enoyl-CoA hydratase, EC 1.3.99.-, 4.2.1.17, 1.1.1.211, 2.3.1.16
   2 CoA + 2 FAD + 2 H2O + 2 NAD+ + 3'-S-hydroxy-pravastatin-CoA => 2 acetyl-CoA + 2 FADH2 + 2 H+ + 2 NADH + O2 + 3'-S-hydroxy-pravastatin-tetranor-CoA  (mitochondria)
   Genes: ACADVL or HADHA or HADHB
   Evidence: PMID 1680649

4. 3HPVSTETCOAitm
   3'-S-hydroxy-pravastatin-tetranor-CoA [mitochondria] <=> 3'-S-hydroxy-pravastatin-tetranor-CoA [cytosol]

5. 3HPVSTETCOAitx
   3'-S-hydroxy-pravastatin-tetranor-CoA [peroxisome] <=> 3'-S-hydroxy-pravastatin-tetranor-CoA [cytosol]

6. 3HPVSTEThc
   H2O + 3'-S-hydroxy-pravastatin-tetranor-CoA => CoA + H+ + 3'-S-hydroxy-pravastatin-tetranor  (cytosol)

7. efflux of 3-S-hydroxy-pravastatin-tetranor into bile
   ATP [cytosol] + H2O [cytosol] + 3'-S-hydroxy-pravastatin-tetranor [cytosol] => ADP [cytosol] + H+ [cytosol] + Pi [cytosol] + 3'-S-hydroxy-pravastatin-tetranor [extracellular]
   Genes: ABCC2 or ABCB11 or ABCG2
   Evidence: PMID 16714062, 17177112

8. exit of 3-S-hydroxy-pravastatin-tetranor into hepatic vein
   3'-S-hydroxy-pravastatin-tetranor [cytosol] <=> 3'-S-hydroxy-pravastatin-tetranor [extracellular]
   Evidence: PMID 1680649, 11192473, 9804052, 16714062, 18563955

9. formation of 3-methoxy-acetaminophen in hepatocytes
   SAM + 3-hydroxy-acetaminophen => H+ + SAH + 3-methoxy-acetaminophen  (cytosol)
   Evidence: PMID 6705983, 3936286, 12418493

10. sulphation of 3-methoxy-acetaminophen in hepatocytes
   PAPS + SAH + 3-methoxy-acetaminophen => PAP + SAM + sulphate-conjugate-3-methoxy-acetaminophen  (cytosol)
   Evidence: PMID 1026559, 11215692

11. PAPitr
   PAP [endoplasmic reticulum] <=> PAP [cytosol]

12. efflux of sulphate-conjugate-3-methoxy-acetaminophen into hepatic vein
   ATP [cytosol] + H2O [cytosol] + sulphate-conjugate-3-methoxy-acetaminophen [cytosol] => ADP [cytosol] + H+ [cytosol] + Pi [cytosol] + sulphate-conjugate-3-methoxy-acetaminophen [extracellular]
   Evidence: PMID 1026559, 11215692

13. 3MEACMPitr
   3-methoxy-acetaminophen [cytosol] <=> 3-methoxy-acetaminophen [endoplasmic reticulum]

14. glucuronidation of 3-methoxy-acetaminophen in hepatocytes, EC 2.4.1.17
   SAH + UDP-glucuronate + 3-methoxy-acetaminophen => SAM + UDP + glucuronide-conjugate of 3-methoxy-acetaminophen  (endoplasmic reticulum)
   Genes: UGT1A6 or UGT1A9 or UGT1A1
   Evidence: PMID 1026559, 11215692

15. GLC3MEACPitr
   glucuronide-conjugate of 3-methoxy-acetaminophen [cytosol] <=> glucuronide-conjugate of 3-methoxy-acetaminophen [endoplasmic reticulum]

16. efflux of 3-OH-acetaminophen into hepatic vein
   ATP [cytosol] + H2O [cytosol] + 3-hydroxy-acetaminophen [cytosol] => ADP [cytosol] + H+ [cytosol] + Pi [cytosol] + 3-hydroxy-acetaminophen [extracellular]
   Evidence: PMID 1026559, 11215692

17. cytochrome P450 (3-alpha-iso-pravastatin), EC 1.14.13.-
   H+ + NADPH + O2 + 3-alpha-iso-pravastatin => H2O + NADP+ + 5,6-epoxy-3-alpha-iso-pravastatin  (endoplasmic reticulum)
   Genes: CYP3A4
   Evidence: PMID 9929499, 1680649, 9804052, 11192474

18. 56EPPVSitr
   5,6-epoxy-3-alpha-iso-pravastatin [endoplasmic reticulum] <=> 5,6-epoxy-3-alpha-iso-pravastatin [cytosol]

19. efflux of 5,6-epoxy-3-alpha-iso-pravastatin into bile
   ATP [cytosol] + H2O [cytosol] + 5,6-epoxy-3-alpha-iso-pravastatin [cytosol] => ADP [cytosol] + H+ [cytosol] + Pi [cytosol] + 5,6-epoxy-3-alpha-iso-pravastatin [extracellular]
   Genes: ABCC2 or ABCB11 or ABCG2
   Evidence: PMID 16714062, 17177112

20. exit of 5,6-epoxy-3-alpha-iso-pravastatin into hepatic vein
   5,6-epoxy-3-alpha-iso-pravastatin [cytosol] <=> 5,6-epoxy-3-alpha-iso-pravastatin [extracellular]
   Evidence: PMID 1680649, 11192473, 9804052, 16714062, 18563955

21. excretion of 5-hydroxy-fluvastatin-glucuronide
   5-hydroxy-fluvastatin-glucuronide [cytosol] <=> 5-hydroxy-fluvastatin-glucuronide [extracellular]
   Evidence: PMID 8104114, 11368292

22. conversion of 6-beta-carboxy simvastatin lactone to acid form, EC 3.1.1.2
   H2O + 6'-beta-carboxy-simvastatin-lactone form => H+ + 6'-beta-carboxy-simvastatin-acid form  (cytosol)
   Genes: PON3
   Evidence: PMID 1976071, 9321523

23. efflux of 6-beta-carboxy-simvastatin-acid form into bile
   ATP [cytosol] + H2O [cytosol] + 6'-beta-carboxy-simvastatin-acid form [cytosol] => ADP [cytosol] + H+ [cytosol] + Pi [cytosol] + 6'-beta-carboxy-simvastatin-acid form [extracellular]
   Evidence: PMID 19482594, 16321621, 15497697
   Note: ISBN:9780071769396

24. uptake of 6-beta-hydroxy-lovastatin by hepatocytes
   6'-beta-hydroxy-lovastatin lactone form [extracellular] <=> 6'-beta-hydroxy-lovastatin lactone form [cytosol]
   Evidence: PMID 16714062, 19785645

25. conversion of lactone form of 6-beta-hydroxy-lovastatin to acid form, EC 3.1.1.2
   H2O + 6'-beta-hydroxy-lovastatin lactone form => H+ + 6'-beta-hydroxy-lovastatin-acid form  (cytosol)
   Genes: PON3
   Evidence: PMID 7905377

26. acid catalyzed rearrangement of 6-beta-hydroxy-lovastatin-acid form
   6'-beta-hydroxy-lovastatin-acid form => 3'-hydroxy-iso-delta-4',5'-hydroxy acid form of lovastatin  (cytosol)
   Evidence: PMID 7905377

27. release of 3-hydroxy-iso-delta-4,5-hydroxy acid form of lovastatin into bile
   ATP [cytosol] + H2O [cytosol] + 3'-hydroxy-iso-delta-4',5'-hydroxy acid form of lovastatin [cytosol] => ADP [cytosol] + H+ [cytosol] + Pi [cytosol] + 3'-hydroxy-iso-delta-4',5'-hydroxy acid form of lovastatin [extracellular]
   Genes: ABCB1

28. 6HLVSTACIDitr
   6'-beta-hydroxy-lovastatin-acid form [endoplasmic reticulum] <=> 6'-beta-hydroxy-lovastatin-acid form [cytosol]

29. 6HLVSTitr
   6'-beta-hydroxy-lovastatin lactone form [endoplasmic reticulum] <=> 6'-beta-hydroxy-lovastatin lactone form [cytosol]

30. conversion of 6-beta-hydroxy-methyl simvastatin lactone to acid form, EC 3.1.1.2
   H2O + 6'-beta-hydroxy-methyl-simvastatin-lactone form => H+ + 6'-beta-hydroxy-methyl-simvastatin-acid form  (cytosol)
   Genes: PON3
   Evidence: PMID 1976071, 9321523

31. efflux of 6-beta-hydroxy-methyl-simvastatin-acid into bile
   ATP [cytosol] + H2O [cytosol] + 6'-beta-hydroxy-methyl-simvastatin-acid form [cytosol] => ADP [cytosol] + H+ [cytosol] + Pi [cytosol] + 6'-beta-hydroxy-methyl-simvastatin-acid form [extracellular]
   Evidence: PMID 19482594, 16321621, 15497697
   Note: ISBN:9780071769396

32. uptake of 6-exomethylene-lovastatin by hepatocytes
   6'-exomethylene-lovastatin lactone form [extracellular] <=> 6'-exomethylene-lovastatin lactone form [cytosol]
   Evidence: PMID 16714062, 19785645

33. conversion of lactone form of 6-exomethylene-lovastatin to acid form, EC 3.1.1.2
   H2O + 6'-exomethylene-lovastatin lactone form => H+ + 6'-exomethylene-lovastatin-acid form  (cytosol)
   Genes: PON3
   Evidence: PMID 9929499, 15772423, 1929403

34. release of 6-exomethylene-lovastatin-acid form into bile
   ATP [cytosol] + H2O [cytosol] + 6'-exomethylene-lovastatin-acid form [cytosol] => ADP [cytosol] + H+ [cytosol] + Pi [cytosol] + 6'-exomethylene-lovastatin-acid form [extracellular]
   Genes: ABCB1

35. 6MELVACIDitr
   6'-exomethylene-lovastatin-acid form [endoplasmic reticulum] <=> 6'-exomethylene-lovastatin-acid form [cytosol]

36. 6MELVSTitr
   6'-exomethylene-lovastatin lactone form [endoplasmic reticulum] <=> 6'-exomethylene-lovastatin lactone form [cytosol]

37. excretion of 6-hydroxy-fluvastatin-glucuronide
   6-hydroxy-fluvastatin-glucuronide [cytosol] <=> 6-hydroxy-fluvastatin-glucuronide [extracellular]
   Evidence: PMID 8104114, 11368292

38. efflux of 6-hydroxy-fluvastatin into bile for excretion into faeces
   ATP [cytosol] + H2O [cytosol] + 6-hydroxy-fluvastatin [cytosol] => ADP [cytosol] + H+ [cytosol] + Pi [cytosol] + 6-hydroxy-fluvastatin [extracellular]
   Evidence: PMID 16046661, 16026004, 11368292
   Note: ISBN:9780071769396

39. cytochrome P450 (3-alpha-iso-pravastatin), EC 1.14.13.-
   H+ + NADPH + O2 + 3-alpha-iso-pravastatin => H2O + NADP+ + 7-hydroxy-3-alpha-iso-pravastatin  (endoplasmic reticulum)
   Genes: CYP3A4
   Evidence: PMID 9929499, 1680649, 9804052, 11192474

40. 7HPVSitr
   7-hydroxy-3-alpha-iso-pravastatin [endoplasmic reticulum] <=> 7-hydroxy-3-alpha-iso-pravastatin [cytosol]

41. efflux of 7-hydroxy-3-alpha-iso-pravastatin into bile
   ATP [cytosol] + H2O [cytosol] + 7-hydroxy-3-alpha-iso-pravastatin [cytosol] => ADP [cytosol] + H+ [cytosol] + Pi [cytosol] + 7-hydroxy-3-alpha-iso-pravastatin [extracellular]
   Genes: ABCC2 or ABCB11 or ABCG2
   Evidence: PMID 16714062, 17177112

42. exit of 7-hydroxy-3-alpha-iso-pravastatin into hepatic vein
   7-hydroxy-3-alpha-iso-pravastatin [cytosol] <=> 7-hydroxy-3-alpha-iso-pravastatin [extracellular]
   Evidence: PMID 1680649, 11192473, 9804052, 16714062, 18563955

43. uptake of allopurinol by the enterocytes
   H+ [extracellular] + allopurinol [extracellular] => H+ [cytosol] + allopurinol [cytosol]
   Evidence: PMID 17655371

44. oxidation of allopurinol to oxypurinol in hepatocytes, EC 1.17.3.2, 1.2.3.1
   H2O + O2 + allopurinol => H2O2 + oxypurinol  (cytosol)
   Genes: AOX1 or XDH
   Evidence: PMID 17655371

45. conjugation of oxypurinol to oxypurinol-1-riboside
   oxypurinol + udp-ribose => H+ + UDP + oxypurinol-1-riboside  (cytosol)
   Evidence: PMID 17655371
   Note: ISBN:9780748760114

46. release of oxypurinol-1-riboside into hepatic vein
   oxypurinol-1-riboside [cytosol] <=> oxypurinol-1-riboside [extracellular]
   Evidence: PMID 17655371

47. conjugation of oxypurinol to oxypurinol-7-riboside
   oxypurinol + udp-ribose => H+ + UDP + oxypurinol-7-riboside  (cytosol)
   Evidence: PMID 17655371
   Note: ISBN:9780748760114

48. release of oxypurinol-7-riboside into hepatic vein
   oxypurinol-7-riboside [cytosol] <=> oxypurinol-7-riboside [extracellular]
   Evidence: PMID 17655371

49. uptake of oxypurinol by hepatocytes
   oxypurinol [extracellular] <=> oxypurinol [cytosol]
   Genes: SLC22A7
   Evidence: PMID 17655371

50. release of oxypurinol into portal blood
   H+ [cytosol] + oxypurinol [cytosol] <=> H+ [extracellular] + oxypurinol [extracellular]
   Evidence: PMID 17655371

51. uptake of allopurinol by the hepatocytes
   allopurinol [extracellular] <=> allopurinol [cytosol]
   Genes: SLC22A7
   Evidence: PMID 17655371

52. uptake of allopurinol by the enterocytes
   Na+ [extracellular] + allopurinol [extracellular] => Na+ [cytosol] + allopurinol [cytosol]
   Genes: SLC28A2
   Evidence: PMID 14625347, 17722647

53. efflux of AM1Ac-cyclosporine into hepatic vein
   AM1Ac (cyclosporine) [cytosol] <=> AM1Ac (cyclosporine) [extracellular]
   Evidence: PMID 1788988, 8361996, 8595701, 3276417
   Note: https://link.springer.com/chapter/10.1007/978-1-4419-0840-7_2

54. efflux of AM1c-glucuronide into bile
   ATP [cytosol] + H2O [cytosol] + AM1c-glucuronide (cyclosporine) [cytosol] => ADP [cytosol] + H+ [cytosol] + Pi [cytosol] + AM1c-glucuronide (cyclosporine) [extracellular]
   Evidence: PMID 8361996, 8595701, 3276417, 1788988
   Note: https://link.springer.com/chapter/10.1007/978-1-4419-0840-7_2

55. release of S-carboxy ibuprofen glucuronide into hepatic vein
   S-carboxy ibuprofen glucuronide [cytosol] <=> S-carboxy ibuprofen glucuronide [extracellular]
   Evidence: PMID 9515184

56. hydrolysis of cerivastatin-M31 (lactone) to M23
   H2O + cerivastatin-M31 => H+ + cerivastatin-M23  (cytosol)
   Evidence: PMID 9172950, 11950779, 15801541

57. efflux of cerivastatin-M23 into bile, EC 7.6.2.2
   ATP [cytosol] + H2O [cytosol] + cerivastatin-M23 [cytosol] => ADP [cytosol] + H+ [cytosol] + Pi [cytosol] + cerivastatin-M23 [extracellular]
   Genes: ABCG2
   Note: https://link.springer.com/chapter/10.1007/978-1-4419-0840-7_2

58. exit of cerivastatin-M23 into hepatic vein
   cerivastatin-M23 [cytosol] <=> cerivastatin-M23 [extracellular]
   Evidence: PMID 10976657

59. exit of deoxy-fluvastatin-dinor into hepatic vein for excretion in urine
   deoxy-fluvastatin-dinor [cytosol] <=> deoxy-fluvastatin-dinor [extracellular]
   Evidence: PMID 8104114, 11368292

60. efflux of N-desisopropyl-fluvastatin into bile for excretion into faeces
   ATP [cytosol] + H2O [cytosol] + N-desisopropyl-fluvastatin [cytosol] => ADP [cytosol] + H+ [cytosol] + Pi [cytosol] + N-desisopropyl-fluvastatin [extracellular]
   Evidence: PMID 16046661, 16026004, 11368292
   Note: ISBN:9780071769396

61. efflux of 31-O-Desmethyl,19-Hydroxy,37, 39-Epoxy-tacrolimus into bile
   ATP [cytosol] + H2O [cytosol] + 31-O-Desmethyl,19-Hydroxy,37, 39-Epoxy-tacrolimus [cytosol] => ADP [cytosol] + H+ [cytosol] + Pi [cytosol] + 31-O-Desmethyl,19-Hydroxy,37, 39-Epoxy-tacrolimus [extracellular]
   Evidence: PMID 10348790, 17965516, 12190331, 7534100

62. exit of 31-O-Desmethyl,19-Hydroxy,37, 39-Epoxy-tacrolimus into hepatic vein
   31-O-Desmethyl,19-Hydroxy,37, 39-Epoxy-tacrolimus [cytosol] => 31-O-Desmethyl,19-Hydroxy,37, 39-Epoxy-tacrolimus [extracellular]
   Evidence: PMID 10348790, 17965516, 12190331, 7534100

63. excretion of des-isopropyl-dihydro-fluvastatin...
   des-isopropyl-dihydro-fluvastatin-tetranor-glucuronide [cytosol] <=> des-isopropyl-dihydro-fluvastatin-tetranor-glucuronide [extracellular]
   Evidence: PMID 8104114, 11368292

64. excretion of des-isopropyl-dihydro-fluvastatin-tetranor
   des-isopropyl-dihydro-fluvastatin-tetranor [cytosol] <=> des-isopropyl-dihydro-fluvastatin-tetranor [extracellular]
   Evidence: PMID 8104114, 11368292

65. efflux of glucuronide-conjugate of 3-methoxy-acetaminophen into hepatic vein
   ATP [cytosol] + H2O [cytosol] + glucuronide-conjugate of 3-methoxy-acetaminophen [cytosol] => ADP [cytosol] + H+ [cytosol] + Pi [cytosol] + glucuronide-conjugate of 3-methoxy-acetaminophen [extracellular]
   Evidence: PMID 1026559, 11215692

66. efflux of glucuronide-thiomethyl-acetaminophen conjugate into hepatic vein
   ATP [cytosol] + H2O [cytosol] + glucuronide-thiomethyl-acetaminophen conjugate [cytosol] => ADP [cytosol] + H+ [cytosol] + Pi [cytosol] + glucuronide-thiomethyl-acetaminophen conjugate [extracellular]
   Evidence: PMID 1026559, 11215692

67. uptake of ibuprofen-R into hepatocytes
   urate [cytosol] + ibuprofen-R [extracellular] <=> urate [extracellular] + ibuprofen-R [cytosol]
   Evidence: PMID 9918568, 21389119, 10462545, 18309312, 12883891

68. uptake of ibuprofen-S into hepatocytes
   urate [cytosol] + ibuprofen-S [extracellular] <=> urate [extracellular] + ibuprofen-S [cytosol]
   Evidence: PMID 9918568, 21389119, 10462545, 18309312, 12883891

69. biliary excretion of ibuprofen from hepatocytes
   ATP [cytosol] + H2O [cytosol] + ibuprofen-S [cytosol] => ADP [cytosol] + H+ [cytosol] + Pi [cytosol] + ibuprofen-S [extracellular]
   Evidence: PMID 20032540

70. passive diffusion of ibuprofen_S
   ibuprofen-S [extracellular] <=> ibuprofen-S [cytosol]
   Evidence: PMID 20726987

71. IBUP_Sitr
   ibuprofen-S [cytosol] <=> ibuprofen-S [endoplasmic reticulum]

72. glucuronidation of ibuprofen in hepatocytes, EC 2.4.1.17
   UDP-glucuronate + ibuprofen-S => UDP + ibuprofen acyl glucuronide  (endoplasmic reticulum)
   Genes: UGT2B7 or UGT1A9 or UGT1A3
   Evidence: PMID 21862693, 11154740, 10836148, 20926620

73. IBUPGLUCitr
   ibuprofen acyl glucuronide [endoplasmic reticulum] <=> ibuprofen acyl glucuronide [cytosol]

74. uptake of ibuprofen acyl glucuronide into hepatocytes
   ibuprofen acyl glucuronide [extracellular] <=> ibuprofen acyl glucuronide [cytosol]

75. release of iboprofen acyl glucuronides into the portal blood
   ATP [cytosol] + H2O [cytosol] + ibuprofen acyl glucuronide [cytosol] => ADP [cytosol] + H+ [cytosol] + Pi [cytosol] + ibuprofen acyl glucuronide [extracellular]
   Evidence: PMID 19889793

76. oxidation of S-ibuprofen to 1-hydroxy ibuprofen, EC 1.14.13.-
   H+ + NADPH + O2 + ibuprofen-S => 1-hydroxy S-ibuprofen + H2O + NADP+  (endoplasmic reticulum)
   Genes: CYP2C9
   Evidence: PMID 12296989

77. glucuronidation of 1-hydroxy ibuprofen, EC 2.4.1.17
   1-hydroxy S-ibuprofen + UDP-glucuronate => 1-hydroxy S-ibuprofen-glucuronide + UDP  (endoplasmic reticulum)
   Genes: UGT2B7 or UGT1A9 or UGT1A3
   Evidence: PMID 9515184

78. 1HIBUPGLUitr
   1-hydroxy S-ibuprofen-glucuronide [endoplasmic reticulum] <=> 1-hydroxy S-ibuprofen-glucuronide [cytosol]

79. release of 1-hydroxy S-ibuprofen-glucuronide into hepatic vein
   1-hydroxy S-ibuprofen-glucuronide [cytosol] <=> 1-hydroxy S-ibuprofen-glucuronide [extracellular]
   Evidence: PMID 9515184

80. 1HIBUP_Sitr
   1-hydroxy S-ibuprofen [endoplasmic reticulum] <=> 1-hydroxy S-ibuprofen [cytosol]

81. release of 1-hydroxy-ibuprofen into hepatic vein
   1-hydroxy S-ibuprofen [cytosol] <=> 1-hydroxy S-ibuprofen [extracellular]
   Evidence: PMID 9515184

82. oxidation of S-ibuprofen to 2-hydroxy-ibuprofen in heaptocytes, EC 1.14.13.-, 1.14.14.1
   H+ + NADPH + O2 + ibuprofen-S => H2O + NADP+ + 2-hydroxy-S-ibuprofen  (endoplasmic reticulum)
   Genes: CYP2C9 or CYP2C8 or CYP3A4 or CYP2C19
   Evidence: PMID 9296349, 12296989, 18787056

83. glucuronidation of S-2-hydroxy ibuprofen, EC 2.4.1.17
   UDP-glucuronate + 2-hydroxy-S-ibuprofen => UDP + 2-hydroxy S-ibuprofen-glucuronide  (endoplasmic reticulum)
   Genes: UGT2B7 or UGT1A9 or UGT1A3
   Evidence: PMID 9515184

84. 2HIBUPGLUC_Sitr
   2-hydroxy S-ibuprofen-glucuronide [endoplasmic reticulum] <=> 2-hydroxy S-ibuprofen-glucuronide [cytosol]

85. release of 2-hydroxy S-ibuprofen-glucuronide into hepatic vein
   2-hydroxy S-ibuprofen-glucuronide [cytosol] <=> 2-hydroxy S-ibuprofen-glucuronide [extracellular]
   Evidence: PMID 9515184

86. 2HIBUP_Sitr
   2-hydroxy-S-ibuprofen [endoplasmic reticulum] <=> 2-hydroxy-S-ibuprofen [cytosol]

87. release of S-2-hydroxy-ibuprofen into hepatic vein
   2-hydroxy-S-ibuprofen [cytosol] <=> 2-hydroxy-S-ibuprofen [extracellular]
   Evidence: PMID 9515184

88. oxidation of S-ibuprofen to 3-hydroxy-ibuprofen in heaptocytes, EC 1.14.13.-, 1.14.14.1
   H+ + NADPH + O2 + ibuprofen-S => H2O + NADP+ + 3-hydroxy S-ibuprofen  (endoplasmic reticulum)
   Genes: CYP2C9 or CYP2C8 or CYP3A4 or CYP2C19
   Evidence: PMID 9296349, 18787056

89. glucuronidation of S-3-hydroxy ibuprofen, EC 2.4.1.17
   UDP-glucuronate + 3-hydroxy S-ibuprofen => UDP + 3-hydroxy S-ibuprofen-glucuronide  (endoplasmic reticulum)
   Genes: UGT2B7 or UGT1A9 or UGT1A3
   Evidence: PMID 9515184

90. 3HIBUPGLUC_Sitr
   3-hydroxy S-ibuprofen-glucuronide [endoplasmic reticulum] <=> 3-hydroxy S-ibuprofen-glucuronide [cytosol]

91. release of 3-hydroxy S-ibuprofen-glucuronide into hepatic vein
   3-hydroxy S-ibuprofen-glucuronide [cytosol] <=> 3-hydroxy S-ibuprofen-glucuronide [extracellular]
   Evidence: PMID 9515184

92. 3HIBUP_Sitr
   3-hydroxy S-ibuprofen [endoplasmic reticulum] <=> 3-hydroxy S-ibuprofen [cytosol]

93. release of S-3-hydroxy-ibuprofen into hepatic vein
   3-hydroxy S-ibuprofen [cytosol] <=> 3-hydroxy S-ibuprofen [extracellular]
   Evidence: PMID 9515184

94. oxidation of S-3-hydroxy ibuprofen to S-carboxy ibuprofen, EC 1.14.13.-
   O2 + 3-hydroxy S-ibuprofen => H+ + H2O + S-carboxy ibuprofen  (cytosol)
   Genes: CYP2C9
   Evidence: PMID 9515184, 12296989, 9296349

95. release of S-carboxy ibuprofen into hepatic vein
   S-carboxy ibuprofen [cytosol] <=> S-carboxy ibuprofen [extracellular]
   Evidence: PMID 9515184

96. CARIBUP_Sitr
   S-carboxy ibuprofen [cytosol] <=> S-carboxy ibuprofen [endoplasmic reticulum]

97. glucuronidation of S-carboxy ibuprofen, EC 2.4.1.17
   UDP-glucuronate + S-carboxy ibuprofen => UDP + S-carboxy ibuprofen glucuronide  (endoplasmic reticulum)
   Genes: UGT2B7 or UGT1A9 or UGT1A3
   Evidence: PMID 9515184

98. CARIBUPGLU_Sitr
   S-carboxy ibuprofen glucuronide [cytosol] <=> S-carboxy ibuprofen glucuronide [endoplasmic reticulum]

99. thioesterification of ibuprofen_R in hepatocytes, EC 6.2.1.3
   ATP + CoA + ibuprofen-R => AMP + PPi + ibuprofen-CoA-R form  (cytosol)
   Genes: ACSL1
   Evidence: PMID 10725307, 1859831, 8381432, 18988084

100. chiral conversion of R to S form of iburpofen in hepatocytes, EC 5.1.99.4
   ibuprofen-CoA-R form <=> ibuprofen-CoA-S form  (cytosol)
   Genes: AMACR
   Evidence: PMID 8381432, 19949916

101. hydrolysis of ibuprofen-CoA in hepatocytes, EC 3.1.2.2, 3.1.2.27, 3.1.2.-
   H2O + ibuprofen-CoA-S form => CoA + H+ + ibuprofen-S  (cytosol)
   Genes: ACOT8 or ACOT2 or ACOT11 or ACOT4
   Evidence: PMID 9299485

102. taurine conjugation of S-ibuprofen
   taurine + ibuprofen-CoA-S form => CoA + H+ + taurine conjugate of S-ibuprofen  (cytosol)

103. release of taurine conjugate of S-ibuprofen into hepatic vein
   taurine conjugate of S-ibuprofen [cytosol] <=> taurine conjugate of S-ibuprofen [extracellular]
   Evidence: PMID 9515184

104. passive diffusion of ibuprofen_R
   ibuprofen-R [extracellular] <=> ibuprofen-R [cytosol]
   Evidence: PMID 20726987

105. IBUP_Ritr
   ibuprofen-R [cytosol] <=> ibuprofen-R [endoplasmic reticulum]

106. oxidation of R-ibuprofen to 2-hydroxy-ibuprofen in heaptocytes, EC 1.14.13.-, 1.14.14.1
   H+ + NADPH + O2 + ibuprofen-R => H2O + NADP+ + 2-hydroxy-R-ibuprofen  (endoplasmic reticulum)
   Genes: CYP2C9 or CYP2C8 or CYP3A4 or CYP2C19
   Evidence: PMID 9296349, 18787056

107. 2HIBUP_Ritr
   2-hydroxy-R-ibuprofen [endoplasmic reticulum] <=> 2-hydroxy-R-ibuprofen [cytosol]

108. release of R-2-hydroxy-ibuprofen into hepatic vein
   2-hydroxy-R-ibuprofen [cytosol] <=> 2-hydroxy-R-ibuprofen [extracellular]
   Evidence: PMID 9515184

109. oxidation of R-ibuprofen to 3-hydroxy-ibuprofen in heaptocytes, EC 1.14.13.-, 1.14.14.1
   H+ + NADPH + O2 + ibuprofen-R => H2O + NADP+ + 3-hydroxy R-ibuprofen  (endoplasmic reticulum)
   Genes: CYP2C9 or CYP2C8 or CYP3A4 or CYP2C19
   Evidence: PMID 9296349, 18787056

110. 3HIBUP_Ritr
   3-hydroxy R-ibuprofen [endoplasmic reticulum] <=> 3-hydroxy R-ibuprofen [cytosol]

111. release of R-3-hydroxy-ibuprofen into hepatic vein
   3-hydroxy R-ibuprofen [cytosol] <=> 3-hydroxy R-ibuprofen [extracellular]
   Evidence: PMID 9515184

112. oxidation of R-3-hydroxy ibuprofen to R-carboxy ibuprofen, EC 1.14.13.-
   O2 + 3-hydroxy R-ibuprofen => H+ + H2O + R-carboxy ibuprofen  (cytosol)
   Genes: CYP2C9
   Evidence: PMID 9515184, 12296989, 9296349

113. release of R-carboxy ibuprofen into hepatic vein
   R-carboxy ibuprofen [cytosol] <=> R-carboxy ibuprofen [extracellular]
   Evidence: PMID 9515184

114. uptake of Losartan-E3174 into hepatocytes via diffusion
   Losartan-E3174/ losartan-M6 [extracellular] <=> Losartan-E3174/ losartan-M6 [cytosol]
   Evidence: PMID 16029066

115. uptake of Losartan-E3174 into hepatocytes
   chloride [cytosol] + Losartan-E3174/ losartan-M6 [extracellular] <=> chloride [extracellular] + Losartan-E3174/ losartan-M6 [cytosol]
   Evidence: PMID 12024214

116. uptake of Losartan-N2-glucuronide / Losartan-M7 into hepatocytes
   chloride [cytosol] + Losartan-N2-glucuronide / Losartan-M7 [extracellular] <=> chloride [extracellular] + Losartan-N2-glucuronide / Losartan-M7 [cytosol]
   Evidence: PMID 12024214

117. uptake of losartan via antiport into enterocytes
   chloride [cytosol] + Losartan [extracellular] <=> chloride [extracellular] + Losartan [cytosol]
   Evidence: PMID 12024214

118. efflux of Torasemide-M1 into hepatic vein
   chloride [extracellular] + Torasemide-M1 [cytosol] <=> chloride [cytosol] + Torasemide-M1 [extracellular]
   Evidence: PMID 9474471
   Note: https://link.springer.com/chapter/10.1007/978-1-4419-0840-7_2

119. efflux of Torasemide-M3 into hepatic vein
   chloride [extracellular] + Torasemide-M3 [cytosol] <=> chloride [cytosol] + Torasemide-M3 [extracellular]
   Evidence: PMID 9474471
   Note: https://link.springer.com/chapter/10.1007/978-1-4419-0840-7_2

120. efflux of Torasemide-M5 into hepatic vein
   chloride [extracellular] + Torasemide-M5 [cytosol] <=> chloride [cytosol] + Torasemide-M5 [extracellular]
   Evidence: PMID 9474471
   Note: https://link.springer.com/chapter/10.1007/978-1-4419-0840-7_2

121. efflux of Torasemide into hepatic vein
   chloride [extracellular] + Torasemide [cytosol] <=> chloride [cytosol] + Torasemide [extracellular]
   Evidence: PMID 9474471
   Note: https://link.springer.com/chapter/10.1007/978-1-4419-0840-7_2

122. uptake of torasemide into enterocytes via antiport
   HCO3- [cytosol] + Torasemide [extracellular] <=> HCO3- [extracellular] + Torasemide [cytosol]
   Note: https://link.springer.com/chapter/10.1007/978-1-4419-0840-7_2

123. uptake of 2-hydroxy-atorvastatin-acid into hepatocytes
   HCO3- [cytosol] + 2-hydroxy-atorvastatin-acid / ortho-hydroxy-atorvastatin acid [extracellular] <=> HCO3- [extracellular] + 2-hydroxy-atorvastatin-acid / ortho-hydroxy-atorvastatin acid [cytosol]
   Genes: SLCO1B1 or SLCO2B1
   Note: https://link.springer.com/chapter/10.1007/978-1-4419-0840-7_2

124. uptake of 2-hydroxy-atorvastatin-lactone into hepatocytes
   HCO3- [cytosol] + 2-hydroxy-atorvastatin-lactone / ortho-hydroxy-atorvastatin lactone [extracellular] <=> HCO3- [extracellular] + 2-hydroxy-atorvastatin-lactone / ortho-hydroxy-atorvastatin lactone [cytosol]
   Genes: SLCO1B1 or SLCO2B1
   Note: https://link.springer.com/chapter/10.1007/978-1-4419-0840-7_2

125. uptake of 3-alpha-5-beta-dihydroxy pravastatin by hepatocytes
   HCO3- [cytosol] + 3'-alpha,5'beta-dihydroxy-pravastatin / 3'-alpha5'beta6'beta-trihydroxy pravastatin [extracellular] <=> HCO3- [extracellular] + 3'-alpha,5'beta-dihydroxy-pravastatin / 3'-alpha5'beta6'beta-trihydroxy pravastatin [cytosol]
   Genes: SLCO1B1 or SLCO2B1
   Evidence: PMID 17177112

126. uptake of 3-hydroxy pravastatin by hepatocytes
   HCO3- [cytosol] + 3'-S-hydroxy-pravastatin [extracellular] <=> HCO3- [extracellular] + 3'-S-hydroxy-pravastatin [cytosol]
   Genes: SLCO1B1 or SLCO2B1
   Evidence: PMID 17177112

127. uptake of 3-alpha-iso-pravastatin by hepatocytes
   HCO3- [cytosol] + 3-alpha-iso-pravastatin [extracellular] <=> HCO3- [extracellular] + 3-alpha-iso-pravastatin [cytosol]
   Genes: SLCO1B1 or SLCO2B1
   Evidence: PMID 17177112

128. uptake of 4-hydroxy-atorvastatin-acid into hepatocytes
   HCO3- [cytosol] + 4-hydroxy-atorvastatin-acid / para-hydroxy-atorvastatin acid [extracellular] <=> HCO3- [extracellular] + 4-hydroxy-atorvastatin-acid / para-hydroxy-atorvastatin acid [cytosol]
   Genes: SLCO1B1 or SLCO2B1
   Note: https://link.springer.com/chapter/10.1007/978-1-4419-0840-7_2

129. uptake of 4-hydroxy-atorvastatin-lactone into hepatocytes
   HCO3- [cytosol] + 4-hydroxy-atorvastatin-lactone / para-hydroxy-atorvastatin lactone [extracellular] <=> HCO3- [extracellular] + 4-hydroxy-atorvastatin-lactone / para-hydroxy-atorvastatin lactone [cytosol]
   Genes: SLCO1B1 or SLCO2B1
   Note: https://link.springer.com/chapter/10.1007/978-1-4419-0840-7_2

130. uptake of 6-epi-pravastatin by hepatocytes
   HCO3- [cytosol] + 6-epipravastatin [extracellular] <=> HCO3- [extracellular] + 6-epipravastatin [cytosol]
   Genes: SLCO1B1 or SLCO2B1
   Evidence: PMID 17177112

131. uptake of atorvastatin by enterocytes
   HCO3- [cytosol] + atorvastatin-acid [extracellular] <=> HCO3- [extracellular] + atorvastatin-acid [cytosol]
   Genes: SLCO2B1
   Note: https://link.springer.com/chapter/10.1007/978-1-4419-0840-7_2

132. uptake of atorvastatin-lactone into hepatocytes
   HCO3- [cytosol] + atorvastatin-lactone [extracellular] <=> HCO3- [extracellular] + atorvastatin-lactone [cytosol]
   Genes: SLCO1B1 or SLCO2B1
   Note: https://link.springer.com/chapter/10.1007/978-1-4419-0840-7_2

133. cerivastatin uptake by hepatocytes
   HCO3- [cytosol] + cerivastatin [extracellular] <=> HCO3- [extracellular] + cerivastatin [cytosol]
   Genes: SLCO1B1
   Note: https://link.springer.com/chapter/10.1007/978-1-4419-0840-7_2

134. uptake of fluvastatin by enterocytes
   HCO3- [cytosol] + fluvastatin [extracellular] <=> HCO3- [extracellular] + fluvastatin [cytosol]
   Genes: SLCO2B1
   Note: https://link.springer.com/chapter/10.1007/978-1-4419-0840-7_2

135. uptake of pitavastatin by enterocytes
   HCO3- [cytosol] + pitavastatin [extracellular] <=> HCO3- [extracellular] + pitavastatin [cytosol]
   Genes: SLCO1A2 or SLCO2B1
   Note: https://link.springer.com/chapter/10.1007/978-1-4419-0840-7_2

136. uptake of pravastatin by enterocytes
   HCO3- [cytosol] + pravastatin [extracellular] <=> HCO3- [extracellular] + pravastatin [cytosol]
   Genes: SLCO2B1
   Evidence: PMID 12724351
   Note: https://link.springer.com/chapter/10.1007/978-1-4419-0840-7_2

137. uptake of rosuvastatin by enterocytes
   HCO3- [cytosol] + rosuvastatin [extracellular] <=> HCO3- [extracellular] + rosuvastatin [cytosol]
   Genes: SLCO1A2 or SLCO2B1
   Note: https://link.springer.com/chapter/10.1007/978-1-4419-0840-7_2

138. uptake of simvastatin by hepatocytes
   HCO3- [cytosol] + simvastatin lactone form [extracellular] <=> HCO3- [extracellular] + simvastatin lactone form [cytosol]
   Genes: SLCO1B1
   Evidence: PMID 21245207, 19785645, 21942630
   Note: https://link.springer.com/chapter/10.1007/978-1-4419-0840-7_2

139. efflux of simvastatin by P-gp from the enterocytes into lumen, EC 7.6.2.2
   ATP [cytosol] + H2O [cytosol] + simvastatin lactone form [cytosol] => ADP [cytosol] + H+ [cytosol] + Pi [cytosol] + simvastatin lactone form [extracellular]
   Genes: ABCB1
   Evidence: PMID 15616150

140. uptake of simvastatin by enterocytes
   simvastatin lactone form [extracellular] <=> simvastatin lactone form [cytosol]
   Evidence: PMID 16714062

141. conversion of simvastatin pro-drug to active form, EC 3.1.1.2
   H2O + simvastatin lactone form => H+ + simvastatin dihydroxy acid form  (cytosol)
   Genes: PON3
   Evidence: PMID 1976071, 9321523, 1971563, 11950779